Membrane Lipid Metabolism in Enorma massiliensis phI
Subsystem of EMBL GEMs Enorma massiliensis phI, a genome-scale metabolic model of Enorma massiliensis phI. It holds 8 reactions and 5 genes.
The model file names no subsystems; reactions are grouped by the subsystem or pathway that their identifiers have in BiGG, VMH, KEGG or MetaCyc, so a group may be only a fragment of its pathway.

1. Acetyl-CoA carboxylase (ACCOAC), EC 6.4.1.2
   Acetyl-CoA + ATP + Bicarbonate => ADP + H+ + Malonyl-CoA + Phosphate  (cytosol)

2. Malonyl-CoA-ACP transacylase (MCOATA), EC 2.3.1.86
   Acyl carrier protein + Malonyl-CoA <=> Coenzyme A + Malonyl-[acyl-carrier protein]  (cytosol)
   Genes: HGEM_RS06680 or (HGEM_RS05600 and HGEM_RS06680)

3. Beta-ketoacyl-ACP synthase (KAS14), EC 2.3.1.86
   Acetyl-ACP + H+ + Malonyl-[acyl-carrier protein] => Acyl carrier protein + Acetoacetyl-ACP + CO2  (cytosol)
   Genes: HGEM_RS06665 or fabF

4. Acetyl-CoA ACP transacylase (ACOATA), EC 2.3.1.86
   Acyl carrier protein + Acetyl-CoA <=> Acetyl-ACP + Coenzyme A  (cytosol)
   Genes: HGEM_RS06665 or fabF or (HGEM_RS05600 and HGEM_RS06665)

5. Beta-ketoacyl-ACP synthase (2) (KAS15), EC 2.3.1.180
   Acetyl-CoA + H+ + Malonyl-[acyl-carrier protein] => Acetoacetyl-ACP + CO2 + Coenzyme A  (cytosol)
   Genes: HGEM_RS06665 or fabF

6. Malonyl-ACP decarboxylase (MACPD), EC 4.1.1.87
   H+ + Malonyl-[acyl-carrier protein] => Acetyl-ACP + CO2  (cytosol)
   Genes: HGEM_RS06665 or fabF

7. CDP-Diacylglycerol pyrophostatase (Ecoli) (CDAPPA_EC)
   H2O + 0.02 CDPdiacylglycerol (E coli) => CMP + 2 H+ + 0.02 Phosphatidate (E.coli)  (cytosol)

8. CDP-Diacylglycerol synthetase (Ecoli) (DASYN_EC)
   CTP + H+ + 0.02 Phosphatidate (E.coli) <=> Diphosphate + 0.02 CDPdiacylglycerol (E coli)  (cytosol)
   Genes: WP_081580812.1